# Folate biosynthesis - Helicobacter pylori PeCan4
KEGG pathway hpc00790
Organism: Helicobacter pylori PeCan4 (Prokaryotes > Bacteria > Campylobacterota > Helicobacter)
The steps and any description are KEGG's general ones. This genome's genes are matched to them by orthology.
Class: Metabolism > Metabolism of cofactors and vitamins

PreQ1 biosynthesis, GTP => 7-Aminomethyl-7-deazaguanine (module M00988, complete in this genome)
Step 1: GTP => Formamidopyrimidine nucleoside triphosphate. GTP + H2O <=> Formamidopyrimidine nucleoside triphosphate (R00428, EC 3.5.4.16). Catalysed by GTP cyclohydrolase IA: folE (HPPC_04675); GTP cyclohydrolase I: HPPC_04845.
Step 2: Formamidopyrimidine nucleoside triphosphate => 2,5-Diaminopyrimidine nucleoside triphosphate. Formamidopyrimidine nucleoside triphosphate + H2O <=> 2,5-Diaminopyrimidine nucleoside triphosphate + Formate (R05046, EC 3.5.4.16). Catalysed by GTP cyclohydrolase IA: folE; GTP cyclohydrolase I: HPPC_04845.
Step 3: 2,5-Diaminopyrimidine nucleoside triphosphate <=> 2,5-Diamino-6-(5'-triphosphoryl-3',4'-trihydroxy-2'-oxopentyl)-amino-4-oxopyrimidine (R05048, EC 3.5.4.16). Catalysed by GTP cyclohydrolase IA: folE; GTP cyclohydrolase I: HPPC_04845.
Step 4: 2,5-Diamino-6-(5'-triphosphoryl-3',4'-trihydroxy-2'-oxopentyl)-amino-4-oxopyrimidine => 7,8-Dihydroneopterin 3'-triphosphate. 7,8-Dihydroneopterin 3'-triphosphate + H2O <=> 2,5-Diamino-6-(5'-triphosphoryl-3',4'-trihydroxy-2'-oxopentyl)-amino-4-oxopyrimidine (R04639, EC 3.5.4.16). Catalysed by GTP cyclohydrolase IA: folE; GTP cyclohydrolase I: HPPC_04845.
Step 5: 7,8-Dihydroneopterin 3'-triphosphate => 6-Carboxy-5,6,7,8-tetrahydropterin. 7,8-Dihydroneopterin 3'-triphosphate + H2O <=> 6-Carboxy-5,6,7,8-tetrahydropterin + Acetaldehyde + Triphosphate (R09959, EC 4.1.2.50). Catalysed by 6-pyruvoyltetrahydropterin/6-carboxytetrahydropterin synthase: HPPC_04695.
Step 6: 6-Carboxy-5,6,7,8-tetrahydropterin => 7-Carboxy-7-carbaguanine. 6-Carboxy-5,6,7,8-tetrahydropterin <=> 7-Carboxy-7-carbaguanine + Ammonia (R10002, EC 4.3.99.3). Catalysed by 7-carboxy-7-deazaguanine synthase: HPPC_04700.
Step 7: 7-Carboxy-7-carbaguanine => 7-Cyano-7-carbaguanine. 2 ATP + Ammonia + 7-Carboxy-7-carbaguanine <=> 2 AMP + 2 Diphosphate + 7-Cyano-7-carbaguanine (R09978, EC 6.3.4.20). Catalysed by 7-cyano-7-deazaguanine synthase: HPPC_03595.
Step 8: 7-Cyano-7-carbaguanine => 7-Aminomethyl-7-carbaguanine. 7-Aminomethyl-7-carbaguanine + 2 NADP+ <=> 7-Cyano-7-carbaguanine + 2 NADPH + 2 H+ (R07605, EC 1.7.1.13). Catalysed by 7-cyano-7-deazaguanine reductase: HPPC_06865.

Molybdenum cofactor biosynthesis, GTP => molybdenum cofactor (module M00880, complete in this genome)
Step 1: GTP => (8S)-3',8-Cyclo-7,8-dihydroguanosine 5'-triphosphate. GTP + S-Adenosyl-L-methionine + Reduced acceptor <=> (8S)-3',8-Cyclo-7,8-dihydroguanosine 5'-triphosphate + 5'-Deoxyadenosine + L-Methionine + Acceptor (R09394, EC 4.1.99.22). Catalysed by GTP 3',8-cyclase: moaA (HPPC_03885).
Step 2: (8S)-3',8-Cyclo-7,8-dihydroguanosine 5'-triphosphate => Precursor Z. (8S)-3',8-Cyclo-7,8-dihydroguanosine 5'-triphosphate + H2O <=> Precursor Z + Diphosphate (R11372, EC 4.6.1.17). Catalysed by cyclic pyranopterin monophosphate synthase: moaC (HPPC_04025).
Step 3: Precursor Z => Molybdopterin. Precursor Z + 2 Thiocarboxy-[sulfur-carrier protein] <=> Molybdopterin + 2 Sulfur-carrier protein (R09395, EC 2.8.1.12). Catalysed by molybdopterin synthase catalytic subunit: HPPC_04035.
Step 4: Molybdopterin => Adenylated molybdopterin. ATP + Molybdopterin <=> Diphosphate + Adenylated molybdopterin (R09726, EC 2.7.7.75). Catalysed by molybdopterin adenylyltransferase: mogA (HPPC_04030).
Step 5: Adenylated molybdopterin => Molybdoenzyme molybdenum cofactor. Adenylated molybdopterin + Molybdate <=> Molybdoenzyme molybdenum cofactor + AMP + H2O (R09735, EC 2.10.1.1). Catalysed by molybdopterin molybdotransferase: HPPC_00870.

Tetrahydrofolate biosynthesis, GTP => THF (module M00126, partly present)
Step 1: GTP => Formamidopyrimidine nucleoside triphosphate. Reaction R00428 (folE, HPPC_04845), as in step 1 of module M00988.
Step 2: Formamidopyrimidine nucleoside triphosphate => 2,5-Diaminopyrimidine nucleoside triphosphate. Reaction R05046 (folE, HPPC_04845), as in step 2 of module M00988.
Step 3: 2,5-Diaminopyrimidine nucleoside triphosphate => 2,5-Diamino-6-(5'-triphosphoryl-3',4'-trihydroxy-2'-oxopentyl)-amino-4-oxopyrimidine. Reaction R05048 (folE, HPPC_04845), as in step 3 of module M00988.
Step 4: 2,5-Diamino-6-(5'-triphosphoryl-3',4'-trihydroxy-2'-oxopentyl)-amino-4-oxopyrimidine => 7,8-Dihydroneopterin 3'-triphosphate. Reaction R04639 (folE, HPPC_04845), as in step 4 of module M00988.
Step 5: 7,8-Dihydroneopterin 3'-triphosphate => Dihydroneopterin phosphate. Reaction R04638. No gene is listed for this step.
Step 6: Dihydroneopterin phosphate => 7,8-Dihydroneopterin. Reaction R04621. No gene is listed for this step.
Step 7: 7,8-Dihydroneopterin => 6-(Hydroxymethyl)-7,8-dihydropterin. 7,8-Dihydroneopterin <=> Glycolaldehyde + 6-(Hydroxymethyl)-7,8-dihydropterin (R03504, EC 4.1.2.25). Catalysed by 7,8-dihydroneopterin aldolase/epimerase/oxygenase: HPPC_07410.
Step 8: 6-(Hydroxymethyl)-7,8-dihydropterin => 6-Hydroxymethyl-7,8-dihydropterin diphosphate. ATP + 6-(Hydroxymethyl)-7,8-dihydropterin <=> AMP + 6-Hydroxymethyl-7,8-dihydropterin diphosphate (R03503, EC 2.7.6.3). Catalysed by 2-amino-4-hydroxy-6-hydroxymethyldihydropteridine diphosphokinase: HPPC_02075.
Step 9: From the product of step 7: 6-(Hydroxymethyl)-7,8-dihydropterin => Dihydropteroate. 6-(Hydroxymethyl)-7,8-dihydropterin + 4-Aminobenzoate <=> Dihydropteroate + H2O (R03066, EC 2.5.1.15). Catalysed by dihydropteroate synthase: HPPC_06020.
Step 10: From the product of step 8: 6-Hydroxymethyl-7,8-dihydropterin diphosphate => Dihydropteroate. 6-Hydroxymethyl-7,8-dihydropterin diphosphate + 4-Aminobenzoate <=> Diphosphate + Dihydropteroate (R03067, EC 2.5.1.15). Catalysed by dihydropteroate synthase: HPPC_06020.
Step 11: Dihydropteroate => Dihydrofolate. ATP + Dihydropteroate + L-Glutamate <=> ADP + Orthophosphate + Dihydrofolate (R02237, EC 6.3.2.12, 6.3.2.17). Catalysed by dihydrofolate synthase / folylpolyglutamate synthase: HPPC_07905.
Step 12: Dihydrofolate <=> Tetrahydrofolate. Reaction R00936 or R00939. No gene is listed for this step.

Further reactions
- GTP => 2,5-Diamino-6-(5-phospho-D-ribosylamino)pyrimidin-4(3H)-one. GTP + 4 H2O <=> Formate + 2,5-Diamino-6-(5-phospho-D-ribosylamino)pyrimidin-4(3H)-one + 2 Orthophosphate (R00425, EC 3.5.4.25). Catalysed by GTP cyclohydrolase II: ribA (HPPC_04045); 3,4-dihydroxy 2-butanone 4-phosphate synthase / GTP cyclohydrolase II: HPPC_04055.
- 7,8-Dihydroneopterin 3'-triphosphate => 6-Pyruvoyltetrahydropterin. 7,8-Dihydroneopterin 3'-triphosphate <=> 6-Pyruvoyltetrahydropterin + Triphosphate (R04286, EC 4.2.3.12). Catalysed by 6-pyruvoyltetrahydropterin/6-carboxytetrahydropterin synthase: HPPC_04695.
- 7,8-Dihydroneopterin => 7,8-Dihydroxanthopterin. 7,8-Dihydroneopterin + Oxygen <=> 7,8-Dihydroxanthopterin + Formate + Glycolaldehyde (R11037, EC 1.13.11.81). Catalysed by 7,8-dihydroneopterin aldolase/epimerase/oxygenase: HPPC_07410.
- 7,8-Dihydroneopterin <=> 7,8-Dihydromonapterin (R11073, EC 5.1.99.8). Catalysed by 7,8-dihydroneopterin aldolase/epimerase/oxygenase: HPPC_07410.
- Tetrahydrofolate <=> THF-L-glutamate. ATP + Tetrahydrofolate + L-Glutamate <=> ADP + Orthophosphate + THF-L-glutamate (R00942, EC 6.3.2.17). Catalysed by dihydrofolate synthase / folylpolyglutamate synthase: HPPC_07905.
- Chorismate => 4-Amino-4-deoxychorismate. Chorismate + L-Glutamine <=> 4-Amino-4-deoxychorismate + L-Glutamate (R01716, EC 2.6.1.85). Catalysed by para-aminobenzoate synthetase / 4-amino-4-deoxychorismate lyase: HPPC_01485.
- 4-Amino-4-deoxychorismate => 4-Aminobenzoate. 4-Amino-4-deoxychorismate <=> 4-Aminobenzoate + Pyruvate (R05553, EC 4.1.3.38). Catalysed by para-aminobenzoate synthetase / 4-amino-4-deoxychorismate lyase: HPPC_01485.
- THF-polyglutamate <=> THF-polyglutamate. ATP + THF-polyglutamate(n) + L-Glutamate <=> ADP + Orthophosphate + THF-polyglutamate(n+1) (R04241, EC 6.3.2.17). Catalysed by dihydrofolate synthase / folylpolyglutamate synthase: HPPC_07905.

Other genes on the map
- HPPC_03890: molybdopterin-guanine dinucleotide biosynthesis protein

Modules complete in this genome
- Molybdenum cofactor biosynthesis, GTP => molybdenum cofactor (M00880)
- PreQ1 biosynthesis, GTP => 7-Aminomethyl-7-deazaguanine (M00988)
